Glutathione metabolism in Clostridium sporosphaeroides DSM 1294
Subsystem of AGORA 1.03 Clostridium sporosphaeroides DSM 1294, a genome-scale metabolic model of Clostridium sporosphaeroides DSM 1294. It holds 3 reactions and 7 genes.

1. Alanyl Aminopeptidase (Cys-Gly) (AMPTASECG), EC 3.4.11.1, 3.4.11.2, 3.4.11.23
   L-cysteinylglycine + Water → L-cysteine + Glycine  (cytosol)
   Genes: (g.29574.CDS.1649 or g.29574.CDS.1049) or g.29574.CDS.1145 or g.29574.CDS.245 or g.29574.CDS.2902

2. 5-Oxoproline Amidohydrolase (ATP-Hydrolysing) (Ir) (OPAHir)
   5-oxoprolinate + ATP + 2 Water → ADP + L-glutamate(1-) + proton + hydrogenphosphate  (cytosol)
   Genes: g.29574.CDS.1947 or g.29574.CDS.3338

3. Gamma-glutamyltransferase (GGTA)
   L-cysteinylglycine + L-glutamate(1-) → Reduced glutathione + Water  (cytosol)
   Genes: unknown gene